AGORA 1.03 Leuconostoc lactis KACC 91922: Vitamin B12 metabolism
Organism: Leuconostoc lactis KACC 91922
8 reactions and 2 genes.

- ATP + Cobinamide + H+ <-> Adenosyl cobinamide + triphosphate(5-) in the cytosol. Cobinamide adenyltransferase (EC 2.5.1.17), encoded by unknown gene.
- Adenosyl cobinamide + ATP -> Adenosyl cobinamide phosphate + ADP + H+ in the cytosol. Adenosyl cobinamide kinase (EC 2.7.1.156), encoded by g.241841.CDS.600.
- Adenosyl cobinamide phosphate + GTP + H+ -> Adenosine-GDP-cobinamide + Diphosphate in the cytosol. Adenosyl cobinamide phosphate guanyltransferase (EC 2.7.7.62), encoded by unknown gene.
- Adenosine-GDP-cobinamide + N1-(alpha-D-ribosyl)-5,6-dimethylbenzimidazole -> Adenosylcobalamin + GMP + H+ in the cytosol. Adenosylcobalamin 5-phosphate synthase (EC 2.7.8.26), encoded by unknown gene.
- Adenosyl cobinamide + GTP -> Adenosyl cobinamide phosphate + GDP + H+ in the cytosol. Adenosyl cobinamide kinase (GTP), encoded by g.241841.CDS.600.
- cobalt-precorrin 8 <-> Cobyrinate in the cytosol. precorrin-8X methylmutase (EC 5.4.99.60), encoded by g.241841.CDS.258.
- H+ + Precorrin 8 -> Hydrogenobyrinate in the cytosol. precorrin-8X methylmutase (EC 5.4.99.61), encoded by g.241841.CDS.258.
- N1-(5-Phospho-alpha-D-ribosyl)-5,6-dimethylbenzimidazole + H2O -> phosphate + N1-(alpha-D-ribosyl)-5,6-dimethylbenzimidazole in the cytosol. alpha-ribazole 5-phosphate phosphatase (EC 3.1.3.73), encoded by unknown gene.